phaeogem Ectocarpus sp6 SP: L-isoleucine degradation I
Organism: Ectocarpus
4 reactions and 13 genes.

1. (2S,3S)-3-hydroxy-2-methylbutanoyl-CoA:NAD+ oxidoreductase (1.1.1.178-RXN)
   NAD+ + (2S,3S)-3-hydroxy-2-methylbutanoyl-CoA <=> 2-methylacetoacetyl-CoA + H+ + NADH  (cytosol)
   Genes: Ecto_sp6_S_contig63_15159_1

2. Propanoyl-CoA:acetyl-CoA C-acyltransferase (METHYLACETOACETYLCOATHIOL-RXN)
   2-methylacetoacetyl-CoA + CoA <=> propanoyl-CoA + acetyl-CoA  (cytosol)
   Genes: (Ecto_sp6_S_contig43_12239_1) or (Ecto_sp6_S_contig101_808_1) or (Ecto_sp6_S_contig13_2729_1) or (Ecto_sp6_S_contig8_17181_1) or (Ecto_sp6_S_contig3_8896_1) or (Ecto_sp6_S_contig28_8347_1)

3. 2-methyl branched chain acyl-CoA dehydrogenase (2-METHYLACYL-COA-DEHYDROGENASE-RXN)
   (2S)-2-methylbutanoyl-CoA + an oxidized electron-transfer flavoprotein + H+ <=> (E)-2-methylcrotonoyl-CoA + a reduced electron-transfer flavoprotein  (cytosol)
   Genes: (Ecto_sp6_S_contig21_6574_1) or (Ecto_sp6_S_contig45_12446_1)

4. L-Isoleucine:2-oxoglutarate aminotransferase (BRANCHED-CHAINAMINOTRANSFERILEU-RXN)
   L-isoleucine + 2-oxoglutarate <=> L-glutamate + (3S)-3-methyl-2-oxopentanoate  (cytosol)
   Genes: (Ecto_sp6_S_contig2_6024_1) or (Ecto_sp6_S_contig20_6207_1) or (Ecto_sp6_S_contig20_6206_1 and Ecto_sp6_S_contig20_6203_1) or (Ecto_sp6_S_contig20_6203_1) or (Ecto_sp6_S_contig20_6206_1)